Sulfur cycle - Pseudomonas siliginis
KEGG pathway psii01320
Organism: Pseudomonas siliginis (Prokaryotes > Bacteria > other Gammaproteobacteria > Pseudomonas)
Derived from the reference map by orthology, which does not show that the pathway is active here.
Only part of this genome's gene assignments is listed here.
Class: Pathway map

Assimilatory sulfate reduction, sulfate => H2S (module M00176, complete in this genome):
1. Sulfate => Adenylyl sulfate. ATP + Sulfate <=> Diphosphate + Adenylyl sulfate (R00529, EC 2.7.7.4). Catalysed by bifunctional enzyme CysN/CysC: cysN (NF676_04975); sulfate adenylyltransferase subunit 2: cysD (NF676_04970).
2. Adenylyl sulfate => 3'-Phosphoadenylyl sulfate. ATP + Adenylyl sulfate <=> ADP + 3'-Phosphoadenylyl sulfate (R00509, EC 2.7.1.25). Catalysed by bifunctional enzyme CysN/CysC: cysN.
3. 3'-Phosphoadenylyl sulfate => Sulfite. Reaction R02021.
4. Sulfite => Hydrogen sulfide. Reaction R00858 or R00859.

Further reactions:
* Hydrogen sulfide => L-Cysteine. O-Acetyl-L-serine + Hydrogen sulfide <=> L-Cysteine + Acetate (R00897, EC 2.5.1.47). Catalysed by cysteine synthase: cysK (NF676_07470).

Modules complete in this genome:
* Cysteine biosynthesis, serine => cysteine (M00021)
* Assimilatory sulfate reduction, sulfate => H2S (M00176)
